484882.0 (lanl/friendlyNets): L-idonate degradation
Organism: Falsiroseomonas stagni
3 reactions and 3 genes.
The model file names no subsystems; reactions are grouped by the subsystem or pathway that their identifiers have in BiGG, VMH, KEGG or MetaCyc, so a group may be only a fragment of its pathway.

1. D-Gluconate:NADP+ 5-oxidoreductase (rxn01278_c0), EC 1.1.1.69
   NADP + GLCN <-> 5-Dehydrogluconate + NADPH + H+  (cytosol)
   Genes: SFK27851.1 or SFK77756.1

2. L-Idonate:NADP oxidoreductase (rxn03954_c0), EC 1.1.1.128, 1.1.1.264
   L-Idonate + NADP <-> NADPH + H+ + 5-Dehydrogluconate  (cytosol)
   Genes: SFL09027.1

3. L-Idonate:NAD oxidoreductase (rxn03953_c0), EC 1.1.1.264, 1.1.1.366
   NAD + L-Idonate <-> NADH + H+ + 5-Dehydrogluconate  (cytosol)
   Genes: SFL09027.1